# Cardiolipin Biosynthesis CL(14:0/16:1(11Z)/20:1(13Z)/22:1(11Z)) (SMP0008284, PW009142)

Organism: Saccharomyces cerevisiae
Category: Metabolite Pathway / Metabolic

## Summary
The biosynthesis of cardiolipin (CL) begins in the endoplasmic reticulum. Glycerone phosphate interacts with an NADPH resulting in the release of NADP and glycerol 3-phosphate. Glycerol 3-phosphate reacts with glycerol-3-phosphate O-acyltransferase resulting in the release of 1-acyl-sn-glycerol 3-phosphate (lysophosphatidic acid or LysoPA). The resulting compound reacts with an acyl-CoA via lysophosphatidate acyltransferase, resulting in the release of a phosphatidic acid (PA or 1,2-diacyl-sn-glycerol 3-phosphate). Phosphatidic acid is transported to the mitochondrial outer membrane. Once in, it gets transported into the mitochondrial inner membrane. The phosphatidic acid reacts with cytidine triphosphate through a phosphatidate cytidyltransferase resulting in the release of a CDP-diacylglycerol (CDP-DG). The resulting compound reacts with a glycerol 3-phosphate through a CDP-diacylglycerol-glycerol-3-phosphate 3-phosphatidyltransferase resulting in the release of cytidine monophosphate and phosphatidylglycerophosphate (PGP). PGP reacts with phosphatidylglycerophosphatase GEP4 resulting in the release of phosphatidylglycerol (PG). PG reacts with a CDP-DG through a cardiolipin synthase resulting in the release of CL and cytidine monophosphate. Cardiolipin remodelling begins with the removal of an acyl chain to form 1-monolysocardiolipin (1-MLCL) via the lipase Cld1p. This is followed by the enzyme Taz1p transferring an acyl chain from a phospholipid (e.g. phosphatidylcholine) to reform cardiolipin.

## Proteins
Glycerol-3-phosphate O-acyltransferase 2 (GPT2, P36148); Glycerol-3-phosphate O-acyltransferase 1 (SCT1, P32784); acyl-CoA:lyso-phospholipid acyltransferase (ALE1, Q08548); Probable 1-acyl-sn-glycerol-3-phosphate acyltransferase (SLC1, P33333); Lipase 4 (TGL4, P36165); Lysophosphatidic acid:oleoyl-CoA acyltransferase 1 (LOA1, Q06508); Lipase 5 (TGL5, Q12043); CDP-diacylglycerol--glycerol-3-phosphate 3-phosphatidyltransferase (PGS1, P25578); Phosphatidate cytidylyltransferase, mitochondrial (TAM41, P53230); Phosphatidylglycerophosphatase GEP4, mitochondrial (GEP4, P38812); Protein UPS1, mitochondrial (UPS1, Q05776); Mitochondrial distribution and morphology protein 34 (MDM34, P53083); Phosphatidate cytidylyltransferase (CDS1, P38221); Mitochondrial distribution and morphology protein 35 (MDM35, O60200); Maintenance of mitochondrial morphology protein 1 (MMM1, P41800); Mitochondrial distribution and morphology protein 10 (MDM10, P18409); Mitochondrial distribution and morphology protein 12 (MDM12, Q92328); Cardiolipin synthase (CMP-forming) (CRD1, Q07560); lipase Cldp1 (CENPK1137D_3078, N1P9W4); transacylase Taz1p (CENPK1137D_1833, N1NWI7)

## Metabolites
(2E)-Hexadecenoyl-CoA; 1-MLCL(0:0/16:0/16:0/16:0); 1-palmitoylglycerol 3-phosphate; 2-MLCL(16:0/16:0/16:0/0:0); CDP-DG(14:0/16:1(11Z)); CDP-DG(16:0/16:0); CL(14:0/16:1(11Z)/20:1(13Z)/22:1(11Z)); Coenzyme A; Cytidine monophosphate; Cytidine triphosphate; Glycerol 3-phosphate; Glycerone phosphate; Hydrogen Ion; NADP; NADPH; PA(14:0/16:1(11Z)); PG(14:0/16:1(11Z)); PGP(14:0/16:1(11Z)); Palmityl-CoA; Phosphate; Pyrophosphate; Water

## Steps
1. Hydrogen Ion + Glycerone phosphate + NADPH => NADP + Glycerol 3-phosphate
2. (2E)-Hexadecenoyl-CoA + Glycerol 3-phosphate => Coenzyme A + 1-palmitoylglycerol 3-phosphate; enzyme: Glycerol-3-phosphate O-acyltransferase (GPT2, SCT1)
3. Palmityl-CoA + 1-palmitoylglycerol 3-phosphate => Coenzyme A + PA(14:0/16:1(11Z)); enzyme: oleoyl-CoA: lysophosphatidate acyltransferase (LOA1, ALE1, TGL4, SLC1, TGL5)
4. Transport: PA(14:0/16:1(11Z)) [Mitochondrial Outer Membrane] => PA(14:0/16:1(11Z)) [Inner Membrane]; transporter: Ups1/Mdm35p heterodimer (UPS1, MDM35)
5. Transport: PA(14:0/16:1(11Z)) [Endoplasmic Reticulum] => PA(14:0/16:1(11Z)) [Mitochondrial Outer Membrane]; transporter: ERMES COMPLEX (MMM1, MDM12, MDM10, MDM34)
6. PA(14:0/16:1(11Z)) + Cytidine triphosphate + Hydrogen Ion => CDP-DG(14:0/16:1(11Z)) + Pyrophosphate; enzyme: Phosphatidate cytidylyltransferase (CDS1, TAM41); EC 2.7.7.41
7. CDP-DG(14:0/16:1(11Z)) + Glycerol 3-phosphate => Cytidine monophosphate + Hydrogen Ion + PGP(14:0/16:1(11Z)); enzyme: CDP-diacylglycerol--glycerol-3-phosphate 3-phosphatidyltransferase (PGS1); EC 2.7.8.5
8. Water + PGP(14:0/16:1(11Z)) => PG(14:0/16:1(11Z)) + Phosphate; enzyme: Phosphatidylglycerophosphatase GEP4, mitochondrial (GEP4); EC 3.1.3.27
9. PG(14:0/16:1(11Z)) + CDP-DG(16:0/16:0) => Cytidine monophosphate + CL(14:0/16:1(11Z)/20:1(13Z)/22:1(11Z)) + Hydrogen Ion; enzyme: Cardiolipin synthase (CMP-forming) (CRD1); EC 2.7.8.41
10. CL(14:0/16:1(11Z)/20:1(13Z)/22:1(11Z)) => CL(14:0/16:1(11Z)/20:1(13Z)/22:1(11Z)) (the change is not specified)
11. CL(14:0/16:1(11Z)/20:1(13Z)/22:1(11Z)) => 1-MLCL(0:0/16:0/16:0/16:0); enzyme: lipase Cldp1 (CENPK1137D_3078)
12. 1-MLCL(0:0/16:0/16:0/16:0) => 2-MLCL(16:0/16:0/16:0/0:0)
13. 2-MLCL(16:0/16:0/16:0/0:0) => 2-MLCL(16:0/16:0/16:0/0:0) (the change is not specified)
14. 2-MLCL(16:0/16:0/16:0/0:0) => CL(14:0/16:1(11Z)/20:1(13Z)/22:1(11Z)); enzyme: transacylase Taz1p (CENPK1137D_1833)

## References
PMID 8196651, PMID 7961476, PMID 15210723, PMID 7476212, PMID 8789261, PMID 9169874, PMID 11544256, PMID 8196765, PMID 24374639, PMID 7608137, PMID 1332308, PMID 8972579, PMID 8203164